# De Novo Triacylglycerol Biosynthesis TG(18:1(11Z)/18:2(9Z,12Z)/20:4(5Z,8Z,11Z,14Z)) (SMP0096115, PW097138)

Organism: Drosophila melanogaster
Category: Metabolic

## Steps
1. NADH + Dihydroxyacetone phosphate + Hydrogen Ion => NAD + Glycerol 3-phosphate; enzyme: Glycerol-3-phosphate dehydrogenase [NAD(+)], cytoplasmic (Gpdh)
2. Glycerol 3-phosphate + cis-Vaccenoyl-CoA => Coenzyme A + LPA(18:1(11Z)/0:0); enzyme: BcDNA.GH07066 (mino)
3. Transport: LPA(18:1(11Z)/0:0) [Mitochondrial Outer Membrane] => LPA(18:1(11Z)/0:0) [Endoplasmic Reticulum Membrane]
4. Linoleoyl-CoA + LPA(18:1(11Z)/0:0) => Coenzyme A + PA(18:1(11Z)/18:2(9Z,12Z)); enzyme: 1-acyl-sn-glycerol-3-phosphate acyltransferase (Agpat1)
5. Water + PA(18:1(11Z)/18:2(9Z,12Z)) => DG(18:1(11Z)/18:2(9Z,12Z)/0:0) + Phosphate; enzyme: Phosphatidate phosphatase (wun)
6. DG(18:1(11Z)/18:2(9Z,12Z)/0:0) + Arachidonyl-CoA => Coenzyme A + TG(18:1(11Z)/18:2(9Z,12Z)/20:4(5Z,8Z,11Z,14Z)); enzyme: O-acyltransferase (CG8112)

## Linked pathways
Glycolysis via Dihydroxyacetone phosphate

## Proteins
Putative phosphatidate phosphatase (wun, Q9V576); BcDNA.GH07066 (mino, Q9Y137); O-acyltransferase (CG8112, Q8MYW9); 1-acyl-sn-glycerol-3-phosphate acyltransferase (Agpat1, Q9VYJ4); Glycerol-3-phosphate dehydrogenase [NAD(+)], cytoplasmic (Gpdh, Q9VML0)

## Metabolites
Arachidonyl-CoA; Coenzyme A; DG(18:1(11Z)/18:2(9Z,12Z)/0:0); Dihydroxyacetone phosphate; Glycerol 3-phosphate; Hydrogen Ion; LPA(18:1(11Z)/0:0); Linoleoyl-CoA; NAD; NADH; PA(18:1(11Z)/18:2(9Z,12Z)); Phosphate; TG(18:1(11Z)/18:2(9Z,12Z)/20:4(5Z,8Z,11Z,14Z)); Water; cis-Vaccenoyl-CoA

## Description
A triglyceride (TG, triacylglycerol, TAG, or triacylglyceride) is an ester derived from glycerol and three fatty acids. Triglycerides are the main constituents of body fat in humans and other animals, as well as vegetable fat (Wikipedia). De novo biosynthesis of triglycerides is also known as the phosphatidic acid pathway. All membrane-localized enzymes are coloured dark green in the image. First, dihydroxyacetone phosphate (or glycerone phosphate) from glycolysis is used by the cytoplasmic enzyme glycerol-3-phosphate dehydrogenase [NAD(+)] to synthesize sn-glycerol 3-phosphate. Second, the mitochondrial outer membrane enzyme glycerol-3-phosphate acyltransferase esterifies an acyl-group to the sn-1 position of sn-glycerol 3-phosphate to form 1-acyl-sn-glycerol 3-phosphate (lysophosphatidic acid or LPA). The next three steps are localized to the endoplasmic reticulum membrane. The enzyme 1-acyl-sn-glycerol-3-phosphate acyltransferase converts LPA into phosphatidic acid (1,2-diacyl-sn-glycerol 3-phosphate) by esterifying an acyl-group to the sn-2 position of the glycerol backbone. Next, phosphatidate phosphatase catalyzes the conversion of phosphatidic acid into diacylglycerol. Last, the enzyme diacylglycerol O-acyltransferase synthesizes triacylglycerol from diacylglycerol and a fatty acyl-CoA.